Path2Models BMID000000142288: Fructose and mannose metabolism
Organism: Riemerella anatipestifer RA-CH-1
7 reactions and 5 genes.
The model assigns no subsystems; reactions are grouped by the KEGG pathway of their KEGG reaction, so a group may be only a fragment of its pathway. Arrows are two-way because the pipeline did not curate directions.

reaction | equation | compartment | EC | gene rule | PMID
D-fructose-1,6-bisphosphate D-glyceraldehyde-3-phosphate-lyase (glycerone-phosphate-forming) | D-fructofuranose 1,6-bisphosphate(4-) <-> D-glyceraldehyde 3-phosphate + glycerone phosphate | intracellular | 4.1.2.13 | B739_0956 | -
D-glyceraldehyde-3-phosphate aldose-ketose-isomerase | glycerone phosphate <-> D-glyceraldehyde 3-phosphate | intracellular | 5.3.1.1 | B739_1823 | -
D-Fructose 1-phosphate D-glyceraldehyde-3-phosphate-lyase | D-glyceraldehyde + glycerone phosphate <-> D-fructofuranose 1-phosphate(2-) | intracellular | 4.1.2.13 | B739_0956 | -
ATP:D-fructose-6-phosphate 1-phosphotransferase | H(+) + D-fructofuranose 1,6-bisphosphate(4-) + ADP <-> ATP + beta-D-fructofuranose 6-phosphate(2-) | intracellular | 2.7.1.11 | B739_1344 or B739_1318 | -
D-Fructose-1,6-bisphosphate 1-phosphohydrolase | H2O + D-fructofuranose 1,6-bisphosphate(4-) <-> beta-D-fructofuranose 6-phosphate(2-) + phosphate | intracellular | 3.1.3.11 | B739_1318 or B739_1344 | -
D-mannose-6-phosphate aldose-ketose-isomerase | beta-D-fructofuranose 6-phosphate(2-) <-> D-mannopyranose 6-phosphate(2-) | intracellular | 5.3.1.8 | B739_0896 | -
diphosphate:D-fructose-6-phosphate 1-phosphotransferase | H(+) + D-fructofuranose 1,6-bisphosphate(4-) + phosphate <-> diphosphate(3-) + beta-D-fructofuranose 6-phosphate(2-) | intracellular | 2.7.1.90 | B739_1318 or B739_1344 | -

Genes: B739_0956, B739_1823, B739_1344, B739_1318, B739_0896